SRR9220241.asm1 (Gibbons-Lab/2021_microbiome_course_data): Metabolite Repair
Organism: an organism or community that the file does not name
8 reactions and 2 genes.
The model file names no subsystems; reactions are grouped by the subsystem or pathway that their identifiers have in BiGG, VMH, KEGG or MetaCyc, so a group may be only a fragment of its pathway.

- H2O + NADH -> (R)-NADHX in the cytosol. NADH hydratase, encoded by k141_9_108 (can also be spontaneous).
- Adenosine 5'-(3-{5-[(2S)-5-carbamoyl-2-hydroxy-3,4-dihydropyridin-1-yl]-5-deoxy-?-D-ribofuranosyl} dihydrogen diphosphate) <-> (R)-NADHX in the cytosol. NADHX epimerase, encoded by k141_0_348.
- H2O + NADH -> Adenosine 5'-(3-{5-[(2S)-5-carbamoyl-2-hydroxy-3,4-dihydropyridin-1-yl]-5-deoxy-?-D-ribofuranosyl} dihydrogen diphosphate) in the cytosol. NADH hydratase, encoded by k141_9_108 (can also be spontaneous).
- ADP + Adenosine 5'-(3-{5-[(2S)-5-carbamoyl-2-hydroxy-3,4-dihydropyridin-1-yl]-5-deoxy-?-D-ribofuranosyl} dihydrogen diphosphate) -> AMP + H+ + NADH + Phosphate in the cytosol. NADHX dehydratase, encoded by k141_0_348.
- H2O + NADPH -> (R)-NADPHX in the cytosol. NADPH hydratase, encoded by k141_9_108 (can also be spontaneous).
- (R)-NADPHX <-> (S)-NADPHX in the cytosol. NADPHX epimerase, encoded by k141_0_348.
- ADP + (S)-NADPHX -> AMP + H+ + NADPH + Phosphate in the cytosol. NADPHX dehydratase, encoded by k141_0_348.
- H2O + NADPH -> (S)-NADPHX in the cytosol. NADPH hydratase, encoded by k141_9_108 (can also be spontaneous).

Genes: k141_9_108, k141_0_348